Secondary transporters in an organism or community that the file does not name
Subsystem of JX_bin_19_pep (JianfengLiu1/Biohydrogen_GEMs_iMeta), a genome-scale metabolic model of an organism or community that the file does not name. It holds 4 reactions and 4 genes.
The model file names no subsystems; reactions are grouped by the subsystem or pathway that their identifiers have in BiGG, VMH, KEGG or MetaCyc, so a group may be only a fragment of its pathway.

1. CAt6
   Calcium [cytosol] + Sodium [extracellular space] ⇌ Calcium [extracellular space] + Sodium [cytosol]
   Genes: JX_bin_19_GM000139

2. MALt3r
   H+ [extracellular space] + L-Malate [cytosol] → H+ [cytosol] + L-Malate [extracellular space]
   Genes: JX_bin_19_GM000353

3. NAt6
   H+ [extracellular space] + Sodium [extracellular space] → H+ [cytosol] + Sodium [cytosol]
   Genes: JX_bin_19_GM000946

4. Major Facilitator(MFS) TCDB:2.A.1.14.6 (r2136)
   Sodium [extracellular space] + Phosphate [extracellular space] → Sodium [cytosol] + Phosphate [cytosol]
   Genes: JX_bin_19_GM000557